Fructose and mannose metabolism in Saccharomyces cerevisiae S288C
Subsystem of The Consensus Genome-Scale Metabolic Model of Yeast (hongzhonglu/digital_cell_course), a genome-scale metabolic model of Saccharomyces cerevisiae S288C. It holds 9 reactions and 8 genes.

1. mannose-1-phosphate guanylyltransferase (r_0722), EC 2.7.7.13
   D-mannose 1-phosphate + GTP + H+ → diphosphate + GDP-alpha-D-mannose  (cytoplasm)
   Genes: PSA1 [YDL055C]
   KEGG R00885; MetaNetX MNXR101375

2. phosphomannomutase (r_0902), EC 5.4.2.8
   D-mannose 1-phosphate ⇌ D-mannose 6-phosphate  (cytoplasm)
   Genes: SEC53 [YFL045C]
   KEGG R01818; MetaNetX MNXR101729

3. mannose-6-phosphate isomerase (r_0723), EC 5.3.1.8
   D-mannose 6-phosphate ⇌ D-fructose 6-phosphate  (cytoplasm)
   Genes: PMI40 [YER003C]
   KEGG R00772; MetaNetX MNXR106679
   Note: alternative MetaNetX ID MNXR124423 (PR #220)

4. fructose-1-phosphate kinase (r_1797)
   ATP + D-fructose 1-phosphate → ADP + D-fructose 1,6-bisphosphate + H+  (cytoplasm)

5. 2-O-(6-phospho-alpha-D-mannosyl)-D-glycerate 6-phosphomannohydrolase (r_4245), EC 3.2.1.24
   H2O + 2-O-(6-phospho-alpha-D-mannosyl)-D-glycerate → D-mannose 6-phosphate + D-Glycerate  (vacuole)
   Genes: AMS1 [YGL156W]
   KEGG R09645; MetaNetX MNXR101397
   Note: added after new annotation (PR #142) | KEGG ID curated (PR #220)

6. Alpha-mannosidase (EC 3.2.1.24) (Alpha-D-mannoside mannohydrolase) (r_4246)
   H2O + alpha-D-mannoside → alpha-D-mannopyranose + non glycosylated sugar acceptor  (vacuole)
   Genes: AMS1 [YGL156W]
   Note: added after new annotation (PR #142)

7. ATP:D-fructose-6-phosphate 2-phosphotransferase (r_4282), EC 2.7.1.105, 3.1.3.46
   ATP + beta-D-Fructose 6-phosphate → ADP + beta-D-fructose 2,6-bisphosphate + H+  (cytoplasm)
   Genes: YLR345W
   KEGG R02732; MetaNetX MNXR102508
   Note: added after new annotation (PR #142)

8. fructose-2,6-bisphosphate 2-phosphatase (r_0448), EC 3.1.3.46
   beta-D-fructose 2,6-bisphosphate + H2O → D-fructose 6-phosphate + phosphate  (cytoplasm)
   Genes: YLR345W or FBP26 [YJL155C]
   KEGG R00763; MetaNetX MNXR106671

9. D-glyceraldehyde kinase (r_4748), EC 2.7.1.28
   ATP + D-glyceraldehyde → ADP + glyceraldehyde 3-phosphate + H+  (cytoplasm)
   Genes: DAK1 [YML070W] or DAK2 [YFL053W]
   Rhea 13941; KEGG R01059; MetaNetX MNXR146589
   Note: New rxns from databases curation (PR #304)